One subsystem of iMA945 (opencobra/m_model_collection), a genome-scale metabolic model of an organism or community that the file does not name: 23 reactions.
The model file names no subsystems; reactions are grouped by the subsystem or pathway that their identifiers have in BiGG, VMH, KEGG or MetaCyc, so a group may be only a fragment of its pathway.

reaction | equation | compartment | EC | gene rule | PMID
adenylosuccinate lyase | 25aics <-> fum + aicar | cytoplasm | 4.3.2.2 | - | -
phosphoribosylaminoimidazolecarboxamide formyltransferase | aicar + 10fthf <-> fprica + thf | cytoplasm | 2.1.2.3 | - | -
IMP cyclohydrolase | h2o + imp <-> fprica | cytoplasm | 2.1.2.3, 3.5.4.10 | - | -
phosphoribosylglycinamide formyltransferase | gar + 10fthf <-> h + fgam + thf | cytoplasm | 2.1.2.2 | - | -
phosphoribosylformylglycinamidine synthase | h2o + atp + gln-L + fgam -> glu-L + fpram + h + adp + pi | cytoplasm | 6.3.5.3 | - | -
phosphoribosylaminoimidazole synthase | fpram + atp -> pi + 2 h + adp + air | cytoplasm | 6.3.3.1 | - | -
phosphoribosylaminoimidazole carboxylase | atp + air + hco3 -> pi + h + adp + 5caiz | cytoplasm | 6.3.4.18 | - | -
phosphoribosylaminoimidazole carboxylase (mutase rxn) | 5aizc <-> 5caiz | cytoplasm | 5.4.99.18 | - | -
adenylsuccinate lyase | dcamp <-> fum + amp | cytoplasm | 4.3.2.2 | - | -
aspartate carbamoyltransferase | cbp + asp-L -> pi + h + cbasp | cytoplasm | 2.1.3.2 | - | -
dihydroorotase | h2o + dhor-S <-> h + cbasp | cytoplasm | 3.5.2.3 | - | -
CTP synthase (glutamine) | h2o + utp + atp + gln-L -> glu-L + pi + ctp + 2 h + adp | cytoplasm | 6.3.4.2 | - | -
dihydoorotic acid dehydrogenase (quinone8) | dhor-S + q8 -> orot + q8h2 | cytoplasm | - | - | -
orotate phosphoribosyltransferase | ppi + orot5p <-> prpp + orot | cytoplasm | 2.4.2.10 | - | -
glutamine phosphoribosyldiphosphate amidotransferase | h2o + prpp + gln-L -> glu-L + ppi + pram | cytoplasm | 2.4.2.14 | - | -
phosphoribosylglycinamide synthase | atp + pram + gly <-> h + gar + adp + pi | cytoplasm | 6.3.4.13 | - | -
GAR transformylase-T | for + gar + atp -> pi + h + adp + fgam | cytoplasm | 2.1.2, 2.1.2.- | - | -
dihydroorotic acid (menaquinone-8) | dhor-S + mqn8 -> mql8 + orot | cytoplasm | - | - | -
orotidine-5'-phosphate decarboxylase | h + orot5p -> co2 + ump | cytoplasm | 4.1.1.23 | - | -
adenylosuccinate synthase | asp-L + gtp + imp -> dcamp + pi + 2 h + gdp | cytoplasm | 6.3.4.4 | - | -
GMP reductase | gmp + nadph + 2 h -> nh4 + nadp + imp | cytoplasm | 1.7.1.7 | - | -
IMP dehydrogenase | h2o + nad + imp -> xmp + h + nadh | cytoplasm | 1.1.1.205 | - | -
GMP synthase | h2o + xmp + atp + gln-L -> ppi + glu-L + amp + 2 h + gmp | cytoplasm | 6.3.5.2 | - | -

Subsystem: Purine and Pyrimidine Biosynthesis